# Citrate cycle (TCA cycle) - Bordetella bronchiseptica MO149
KEGG pathway bbm00020
Organism: Bordetella bronchiseptica MO149 (Prokaryotes > Bacteria > Betaproteobacteria > Bordetella)
Derived from the reference map by orthology, which does not show that the pathway is active here.
Class: Metabolism > Carbohydrate metabolism

The citrate cycle (TCA cycle, Krebs cycle) is an important aerobic pathway for the final steps of the oxidation of carbohydrates and fatty acids. The cycle starts with acetyl-CoA, the activated form of acetate, derived from glycolysis and pyruvate oxidation for carbohydrates and from beta oxidation of fatty acids. The two-carbon acetyl group in acetyl-CoA is transferred to the four-carbon compound of oxaloacetate to form the six-carbon compound of citrate. In a series of reactions two carbons in citrate are oxidized to CO2 and the reaction pathway supplies NADH for use in the oxidative phosphorylation and other metabolic processes. The pathway also supplies important precursor metabolites including 2-oxoglutarate. At the end of the cycle the remaining four-carbon part is transformed back to oxaloacetate. According to the genome sequence data, many organisms seem to lack genes for the full cycle, but contain genes for specific segments.

Citrate cycle (TCA cycle, Krebs cycle) (module M00009, complete in this genome)
1) Acetyl-CoA + Oxaloacetate <=> Citrate. Citrate + CoA <=> Acetyl-CoA + H2O + Oxaloacetate (R00351, EC 2.3.3.1, 2.3.3.5). Catalysed by citrate synthase: gltA (BN115_3348), BN115_2322; 2-methylcitrate synthase: prpC (BN115_3357).
2) Citrate <=> Isocitrate. Citrate <=> cis-Aconitate + H2O (R01325, EC 4.2.1.3). Catalysed by aconitate hydratase: acnA (BN115_1299), acnA (BN115_1746); aconitate hydratase 2 / 2-methylisocitrate dehydratase: acnB (BN115_1752). Then: Isocitrate <=> cis-Aconitate + H2O (R01900, EC 4.2.1.3). Catalysed by aconitate hydratase: acnA; aconitate hydratase 2 / 2-methylisocitrate dehydratase: acnB. Alternatively: Citrate <=> Isocitrate (R01324, EC 4.2.1.3). Catalysed by aconitate hydratase: acnA; aconitate hydratase 2 / 2-methylisocitrate dehydratase: acnB.
3) Isocitrate => 2-Oxoglutarate. Isocitrate + NADP+ <=> Oxalosuccinate + NADPH + H+ (R01899, EC 1.1.1.42). Catalysed by isocitrate dehydrogenase: icdA (BN115_3600). Then: Oxalosuccinate <=> 2-Oxoglutarate + CO2 (R00268, EC 1.1.1.42). Catalysed by isocitrate dehydrogenase: icdA. Alternatively: Isocitrate + NADP+ <=> 2-Oxoglutarate + CO2 + NADPH + H+ (R00267, EC 1.1.1.42). Catalysed by isocitrate dehydrogenase: icdA.
4) 2-Oxoglutarate + Enzyme N6-(lipoyl)lysine => [Dihydrolipoyllysine-residue succinyltransferase] S-succinyldihydrolipoyllysine. 2-Oxoglutarate + Thiamin diphosphate <=> 3-Carboxy-1-hydroxypropyl-ThPP + CO2 (R00621, EC 1.2.4.2). Catalysed by 2-oxoglutarate dehydrogenase E1 component: odhA (BN115_3340). Then: 3-Carboxy-1-hydroxypropyl-ThPP + Enzyme N6-(lipoyl)lysine <=> [Dihydrolipoyllysine-residue succinyltransferase] S-succinyldihydrolipoyllysine + Thiamin diphosphate (R03316, EC 1.2.4.2). Catalysed by 2-oxoglutarate dehydrogenase E1 component: odhA. Alternatively: 2-Oxoglutarate + Enzyme N6-(lipoyl)lysine <=> [Dihydrolipoyllysine-residue succinyltransferase] S-succinyldihydrolipoyllysine + CO2 (R01700, EC 1.2.4.2). Catalysed by 2-oxoglutarate dehydrogenase E1 component: odhA.
5) [Dihydrolipoyllysine-residue succinyltransferase] S-succinyldihydrolipoyllysine <=> Succinyl-CoA + Enzyme N6-(dihydrolipoyl)lysine. Succinyl-CoA + Enzyme N6-(dihydrolipoyl)lysine <=> CoA + [Dihydrolipoyllysine-residue succinyltransferase] S-succinyldihydrolipoyllysine (R02570, EC 2.3.1.61). Catalysed by 2-oxoglutarate dehydrogenase E2 component (dihydrolipoamide succinyltransferase): odhB (BN115_3339).
6) Enzyme N6-(dihydrolipoyl)lysine <=> Enzyme N6-(lipoyl)lysine. Enzyme N6-(dihydrolipoyl)lysine + NAD+ <=> Enzyme N6-(lipoyl)lysine + NADH + H+ (R07618, EC 1.8.1.4). Catalysed by dihydrolipoyl dehydrogenase: lpdA (BN115_4370), odhL (BN115_3338), BN115_2138, lpdA (BN115_2584).
7) Succinyl-CoA <=> Succinate. ATP + Succinate + CoA <=> ADP + Orthophosphate + Succinyl-CoA (R00405, EC 6.2.1.5). Catalysed by succinyl-CoA synthetase alpha subunit: sucD (BN115_2954); succinyl-CoA synthetase beta subunit: sucC (BN115_2955). Alternatively: Succinyl-CoA + Acetate <=> Acetyl-CoA + Succinate (R10343, EC 2.8.3.18). Catalysed by succinyl-CoA:acetate CoA-transferase: BN115_1763.
8) Succinate <=> Fumarate. Quinone + Succinate <=> Hydroquinone + Fumarate (R02164, EC 1.3.5.1). Catalysed by succinate dehydrogenase flavoprotein subunit: sdhA (BN115_3351), sdhA (BN115_1558); succinate dehydrogenase iron-sulfur subunit: sdhB (BN115_3350); succinate dehydrogenase cytochrome b subunit: sdhC (BN115_3353); succinate dehydrogenase membrane anchor subunit: sdhD (BN115_3352).
9) Fumarate <=> (S)-Malate. (S)-Malate <=> Fumarate + H2O (R01082, EC 4.2.1.2). Catalysed by fumarate hydratase, class I: BN115_3770; fumarate hydratase subunit alpha: BN115_0341; fumarate hydratase subunit beta: BN115_0340; fumarate hydratase, class II: fumC (BN115_3743).
10) (S)-Malate <=> Oxaloacetate. (S)-Malate + NAD+ <=> Oxaloacetate + NADH + H+ (R00342, EC 1.1.1.37). Catalysed by malate dehydrogenase: mdH (BN115_3355).

Pyruvate oxidation, pyruvate => acetyl-CoA (module M00307, complete in this genome)
1) Pyruvate + Thiamin diphosphate => 2-(alpha-Hydroxyethyl)thiamine diphosphate. Pyruvate + Thiamin diphosphate <=> 2-(alpha-Hydroxyethyl)thiamine diphosphate + CO2 (R00014, EC 1.2.4.1). Catalysed by pyruvate dehydrogenase E1 component: aceE (BN115_3343), aceE (BN115_2586).
2) 2-(alpha-Hydroxyethyl)thiamine diphosphate + Enzyme N6-(lipoyl)lysine <=> [Dihydrolipoyllysine-residue acetyltransferase] S-acetyldihydrolipoyllysine + Thiamin diphosphate (R03270, EC 1.2.4.1). Catalysed by pyruvate dehydrogenase E1 component: aceE.
3) [Dihydrolipoyllysine-residue acetyltransferase] S-acetyldihydrolipoyllysine <=> Acetyl-CoA + Enzyme N6-(dihydrolipoyl)lysine. Acetyl-CoA + Enzyme N6-(dihydrolipoyl)lysine <=> CoA + [Dihydrolipoyllysine-residue acetyltransferase] S-acetyldihydrolipoyllysine (R02569, EC 2.3.1.12). Catalysed by pyruvate dehydrogenase E2 component (dihydrolipoyllysine-residue acetyltransferase): BN115_4378, aceF (BN115_2585).
* Alternative to steps 1-3: Pyruvate => Acetyl-CoA. Pyruvate + CoA + NAD+ <=> Acetyl-CoA + CO2 + NADH + H+ (R00209, EC 1.2.1.104). Catalysed by pyruvate dehydrogenase E1 component: aceE; dihydrolipoyl dehydrogenase: lpdA, odhL, BN115_2138; pyruvate dehydrogenase E2 component (dihydrolipoyllysine-residue acetyltransferase): BN115_4378, aceF.
4) Enzyme N6-(dihydrolipoyl)lysine <=> Enzyme N6-(lipoyl)lysine. Reaction R07618 (lpdA, odhL, BN115_2138), as in step 6 of module M00009.

Further reactions
* Oxaloacetate => Phosphoenolpyruvate. GTP + Oxaloacetate <=> GDP + Phosphoenolpyruvate + CO2 (R00431, EC 4.1.1.32). Catalysed by phosphoenolpyruvate carboxykinase (GTP): pckG (BN115_2680).
* Oxaloacetate => Phosphoenolpyruvate. ITP + Oxaloacetate <=> IDP + Phosphoenolpyruvate + CO2 (R00726, EC 4.1.1.32). Catalysed by phosphoenolpyruvate carboxykinase (GTP): pckG.
* Pyruvate => Oxaloacetate. ATP + Pyruvate + HCO3- <=> ADP + Orthophosphate + Oxaloacetate (R00344, EC 6.4.1.1). Catalysed by pyruvate carboxylase: BN115_0583.

Compounds on the reference map, across all species
Pyruvate; Acetyl-CoA; 2-Oxoglutarate; Oxaloacetate; Succinate; Thiamin diphosphate; Phosphoenolpyruvate; Succinyl-CoA; Fumarate; (S)-Malate; Citrate; Isocitrate; cis-Aconitate; 2-(alpha-Hydroxyethyl)thiamine diphosphate; Oxalosuccinate; 3-Carboxy-1-hydroxypropyl-ThPP; Enzyme N6-(lipoyl)lysine; Enzyme N6-(dihydrolipoyl)lysine; [Dihydrolipoyllysine-residue succinyltransferase] S-succinyldihydrolipoyllysine; [Dihydrolipoyllysine-residue acetyltransferase] S-acetyldihydrolipoyllysine

Modules complete in this genome
* Citrate cycle, first carbon oxidation, oxaloacetate => 2-oxoglutarate (M00010)
* Citrate cycle, second carbon oxidation, 2-oxoglutarate => oxaloacetate (M00011)
* Gluconeogenesis, oxaloacetate => fructose-6P (M00003)
* Citrate cycle (TCA cycle, Krebs cycle) (M00009)
* Pyruvate oxidation, pyruvate => acetyl-CoA (M00307)
* Methylcitrate cycle (M00982)

Related pathways
* Glycolysis / Gluconeogenesis; Ascorbate and aldarate metabolism; Fatty acid biosynthesis; Fatty acid degradation; Oxidative phosphorylation; Arginine biosynthesis; Alanine, aspartate and glutamate metabolism; Valine, leucine and isoleucine degradation; Tyrosine metabolism; D-Amino acid metabolism; Glyoxylate and dicarboxylate metabolism
